A KEGG organism pathway
Organism: Methanosarcina sp. WWM596 (Prokaryotes > Archaea > Methanobacteriota > Methanosarcina)
The steps and any description are KEGG's general ones. This genome's genes are matched to them by orthology.

[Reactions]
- 3'-Phosphoadenylyl sulfate => Sulfite. Thioredoxin + 3'-Phosphoadenylyl sulfate <=> Thioredoxin disulfide + Sulfite + Adenosine 3',5'-bisphosphate (R02021, EC 1.8.4.8). Catalysed by phosphoadenosine phosphosulfate reductase: MSWHS_0374, MSWHS_1854.
- L-Homoserine => O-Succinyl-L-homoserine. Succinyl-CoA + L-Homoserine <=> CoA + O-Succinyl-L-homoserine (R01777, EC 2.3.1.46). Catalysed by homoserine O-acetyltransferase/O-succinyltransferase: MSWHS_1545.

[Other genes on the map]
- MSWHS_3362: ABC-type nitrate/sulfonate/bicarbonate transport systems, periplasmic component [K15553]
- MSWHS_3363: ABC-type nitrate/sulfonate/bicarbonate transport system, permease component [K15554]
- MSWHS_3364: ABC-type nitrate/sulfonate/bicarbonate transport system, ATPase component [K15555; EC 7.6.2.14]

The pathway described above: Sulfur metabolism - Methanosarcina sp. WWM596
KEGG pathway meq00920
Class: Metabolism > Energy metabolism
